One subsystem of SR (SysBioChalmers/EnzymeConstrained_humanModels), a genome-scale metabolic model of Homo sapiens: 132 reactions and 3 genes.

reaction | equation | compartment | EC | gene rule | PMID
HMR_3540 | cholesterol-ester-myrist + H2O => cholesterol + H+ + myristic acid | lysosome | 3.1.1.13 | LIPA or CEL | -
HMR_3545 | cholesterol-ester-palm + H2O => cholesterol + H+ + palmitate | lysosome | 3.1.1.13 | LIPA or CEL | 11230747, 8112342
HMR_3547 | cholesterol-ester-palmn + H2O => cholesterol + H+ + palmitolate | lysosome | 3.1.1.13 | LIPA or CEL | -
HMR_3551 | cholesterol-ester-stea + H2O => cholesterol + H+ + stearate | lysosome | 3.1.1.13 | LIPA or CEL | 11230747, 8112342
HMR_3552 | cholesterol-ester-ol + H2O => cholesterol + H+ + oleate | lysosome | 3.1.1.13 | LIPA or CEL | 11230747, 8112342
HMR_3554 | cholesterol-ester-cis-vac + H2O => cholesterol + cis-vaccenic acid + H+ | lysosome | 3.1.1.13 | LIPA or CEL | -
HMR_3574 | cholesterol-ester-linolen + H2O => cholesterol + H+ + linolenate | lysosome | 3.1.1.13 | LIPA or CEL | -
HMR_3575 | cholesterol-ester-6,9,12,15-octa + H2O => cholesterol + H+ + stearidonic acid | lysosome | 3.1.1.13 | LIPA or CEL | -
HMR_3576 | cholesterol-ester-8,11,14,17-eico + H2O => cholesterol + H+ + omega-3-arachidonic acid | lysosome | 3.1.1.13 | LIPA or CEL | -
HMR_3577 | cholesterol-ester-5,8,11,14,17-eico + H2O => cholesterol + EPA + H+ | lysosome | 3.1.1.13 | LIPA or CEL | -
HMR_3578 | cholesterol-ester-7,10,13,16,19-docosa + H2O => cholesterol + DPA + H+ | lysosome | 3.1.1.13 | LIPA or CEL | -
HMR_3581 | cholesterol-ester-4,7,10,13,16,19-doco + H2O => cholesterol + DHA + H+ | lysosome | 3.1.1.13 | LIPA or CEL | -
HMR_3586 | cholesterol-ester-lin + H2O => cholesterol + H+ + linoleate | lysosome | 3.1.1.13 | LIPA or CEL | 11230747, 8112342
HMR_3587 | cholesterol-ester-gamma-lin + H2O => cholesterol + gamma-linolenate + H+ | lysosome | 3.1.1.13 | LIPA or CEL | -
HMR_3588 | cholesterol-ester-dihomo-gamma + H2O => cholesterol + dihomo-gamma-linolenate + H+ | lysosome | 3.1.1.13 | LIPA or CEL | -
HMR_3589 | cholesterol-ester-arach + H2O => arachidonate + cholesterol + H+ | lysosome | 3.1.1.13 | LIPA or CEL | 11230747, 8112342
HMR_3590 | cholesterol-ester-7,10,13,16-docosa + H2O => adrenic acid + cholesterol + H+ | lysosome | 3.1.1.13 | LIPA or CEL | -
HMR_3593 | cholesterol-ester-4,7,10,13,16-docosa + H2O => (4Z,7Z,10Z,13Z,16Z)-DPA + cholesterol + H+ | lysosome | 3.1.1.13 | LIPA or CEL | -
Acyl Coenzyme A:Cholesterol O-Acyltransferase | cholesterol + lauroyl-CoA => cholesterol-ester-laur + CoA | endoplasmic reticulum | 2.3.1.26 | SOAT1 | -
Steryl-Ester Acylhydrolase | cholesterol-ester-laur + H2O => cholesterol + H+ + lauric acid | endoplasmic reticulum | 3.1.1.13 | LIPA or CEL | -
Acyl Coenzyme A:Cholesterol O-Acyltransferase | cholesterol + tridecanoyl-CoA => cholesterol-ester-tridec + CoA | endoplasmic reticulum | 2.3.1.26 | SOAT1 | -
Steryl-Ester Acylhydrolase | cholesterol-ester-tridec + H2O => cholesterol + H+ + tridecylic acid | endoplasmic reticulum | 3.1.1.13 | LIPA or CEL | -
Acyl Coenzyme A:Cholesterol O-Acyltransferase | cholesterol + myristoyl-CoA => cholesterol-ester-myrist + CoA | endoplasmic reticulum | 2.3.1.26 | SOAT1 | -
Steryl-Ester Acylhydrolase | cholesterol-ester-myrist + H2O => cholesterol + H+ + myristic acid | endoplasmic reticulum | 3.1.1.13 | LIPA or CEL | -
Acyl Coenzyme A:Cholesterol O-Acyltransferase | (9E)-tetradecenoyl-CoA + cholesterol => cholesterol-ester-9-tetrade + CoA | endoplasmic reticulum | 2.3.1.26 | SOAT1 | -
Steryl-Ester Acylhydrolase | cholesterol-ester-9-tetrade + H2O => (9E)-tetradecenoic acid + cholesterol + H+ | endoplasmic reticulum | 3.1.1.13 | LIPA or CEL | -
Acyl Coenzyme A:Cholesterol O-Acyltransferase | (7Z)-tetradecenoyl-CoA + cholesterol => cholesterol-ester-7-tetrade + CoA | endoplasmic reticulum | 2.3.1.26 | SOAT1 | -
Steryl-Ester Acylhydrolase | cholesterol-ester-7-tetrade + H2O => (7Z)-tetradecenoic acid + cholesterol + H+ | endoplasmic reticulum | 3.1.1.13 | LIPA or CEL | -
Acyl Coenzyme A:Cholesterol O-Acyltransferase | 5-tetradecenoyl-CoA + cholesterol => cholesterol-ester-5-tetra + CoA | endoplasmic reticulum | 2.3.1.26 | SOAT1 | -
Steryl-Ester Acylhydrolase | cholesterol-ester-5-tetra + H2O => cholesterol + H+ + physeteric acid | endoplasmic reticulum | 3.1.1.13 | LIPA or CEL | -
Acyl Coenzyme A:Cholesterol O-Acyltransferase | cholesterol + pentadecanoyl-CoA => cholesterol-ester-penta + CoA | endoplasmic reticulum | 2.3.1.26 | SOAT1 | -
Steryl-Ester Acylhydrolase | cholesterol-ester-penta + H2O => cholesterol + H+ + pentadecylic acid | endoplasmic reticulum | 3.1.1.13 | LIPA or CEL | -
HMR_3632 | cholesterol + palmitoyl-CoA => cholesterol-ester-palm + CoA | endoplasmic reticulum | 2.3.1.26 | SOAT1 | 2760547, 7822296, 9242919
HMR_3691 | cholesterol-ester-palm + H2O => cholesterol + H+ + palmitate | endoplasmic reticulum | 3.1.1.13 | LIPA or CEL | 11230747, 8112342
Acyl Coenzyme A:Cholesterol O-Acyltransferase | 7-hexadecenoyl-CoA + cholesterol => cholesterol-ester-7-hexa + CoA | endoplasmic reticulum | 2.3.1.26 | SOAT1 | -
Steryl-Ester Acylhydrolase | cholesterol-ester-7-hexa + H2O => 7-palmitoleic acid + cholesterol + H+ | endoplasmic reticulum | 3.1.1.13 | LIPA or CEL | -
HMR_3634 | cholesterol + palmitoleoyl-CoA => cholesterol-ester-palmn + CoA | endoplasmic reticulum | 2.3.1.26 | SOAT1 | 2760547, 7822296, 9242919
HMR_3693 | cholesterol-ester-palmn + H2O => cholesterol + H+ + palmitolate | endoplasmic reticulum | 3.1.1.13 | LIPA or CEL | 11230747, 8112342
Acyl Coenzyme A:Cholesterol O-Acyltransferase | cholesterol + heptadecanoyl-CoA => cholesterol-ester-hepta + CoA | endoplasmic reticulum | 2.3.1.26 | SOAT1 | -
Steryl-Ester Acylhydrolase | cholesterol-ester-hepta + H2O => cholesterol + H+ + margaric acid | endoplasmic reticulum | 3.1.1.13 | LIPA or CEL | -
Acyl Coenzyme A:Cholesterol O-Acyltransferase | (10Z)-heptadecenoyl-CoA + cholesterol => cholesterol-ester-10-hepta + CoA | endoplasmic reticulum | 2.3.1.26 | SOAT1 | -
Steryl-Ester Acylhydrolase | cholesterol-ester-10-hepta + H2O => (10Z)-heptadecenoic acid + cholesterol + H+ | endoplasmic reticulum | 3.1.1.13 | LIPA or CEL | -
Acyl Coenzyme A:Cholesterol O-Acyltransferase | 9-heptadecenoyl-CoA + cholesterol => cholesterol-ester-9-heptade + CoA | endoplasmic reticulum | 2.3.1.26 | SOAT1 | -
Steryl-Ester Acylhydrolase | cholesterol-ester-9-heptade + H2O => 9-heptadecylenic acid + cholesterol + H+ | endoplasmic reticulum | 3.1.1.13 | LIPA or CEL | -
HMR_3638 | cholesterol + stearoyl-CoA => cholesterol-ester-stea + CoA | endoplasmic reticulum | 2.3.1.26 | SOAT1 | 2760547, 7822296, 9242919
HMR_3697 | cholesterol-ester-stea + H2O => cholesterol + H+ + stearate | endoplasmic reticulum | 3.1.1.13 | LIPA or CEL | 11230747, 8112342
Acyl Coenzyme A:Cholesterol O-Acyltransferase | (13Z)-octadecenoyl-CoA + cholesterol => cholesterol-ester-13-octade + CoA | endoplasmic reticulum | 2.3.1.26 | SOAT1 | -
Steryl-Ester Acylhydrolase | cholesterol-ester-13-octade + H2O => (13Z)-octadecenoic acid + cholesterol + H+ | endoplasmic reticulum | 3.1.1.13 | LIPA or CEL | -
Acyl Coenzyme A:Cholesterol O-Acyltransferase | cholesterol + cis-vaccenoyl-CoA => cholesterol-ester-cis-vac + CoA | endoplasmic reticulum | 2.3.1.26 | SOAT1 | -
Steryl-Ester Acylhydrolase | cholesterol-ester-cis-vac + H2O => cholesterol + cis-vaccenic acid + H+ | endoplasmic reticulum | 3.1.1.13 | LIPA or CEL | -
HMR_3641 | cholesterol + oleoyl-CoA => cholesterol-ester-ol + CoA | endoplasmic reticulum | 2.3.1.26 | SOAT1 | 2760547, 7822296, 9242919
HMR_3700 | cholesterol-ester-ol + H2O => cholesterol + H+ + oleate | endoplasmic reticulum | 3.1.1.13 | LIPA or CEL | 11230747, 8112342
Acyl Coenzyme A:Cholesterol O-Acyltransferase | (9E)-octadecenoyl-CoA + cholesterol => cholesterol-ester-9-octa + CoA | endoplasmic reticulum | 2.3.1.26 | SOAT1 | -
Steryl-Ester Acylhydrolase | cholesterol-ester-9-octa + H2O => cholesterol + elaidate + H+ | endoplasmic reticulum | 3.1.1.13 | LIPA or CEL | -
HMR_3643 | (7Z)-octadecenoyl-CoA + cholesterol => cholesterol-ester-7-octade + CoA | endoplasmic reticulum | 2.3.1.26 | SOAT1 | -
Acyl Coenzyme A:Cholesterol O-Acyltransferase | (6Z,9Z)-octadecadienoyl-CoA + cholesterol => cholesterol-ester-6,9-octa + CoA | endoplasmic reticulum | 2.3.1.26 | SOAT1 | -
Steryl-Ester Acylhydrolase | cholesterol-ester-6,9-octa + H2O => (6Z,9Z)-octadecadienoic acid + cholesterol + H+ | endoplasmic reticulum | 3.1.1.13 | LIPA or CEL | -
Acyl Coenzyme A:Cholesterol O-Acyltransferase | cholesterol + nonadecanoyl-CoA => cholesterol-ester-nanode + CoA | endoplasmic reticulum | 2.3.1.26 | SOAT1 | -
Steryl-Ester Acylhydrolase | cholesterol-ester-nanode + H2O => cholesterol + H+ + nonadecylic acid | endoplasmic reticulum | 3.1.1.13 | LIPA or CEL | -
Acyl Coenzyme A:Cholesterol O-Acyltransferase | cholesterol + eicosanoyl-CoA => cholesterol-ester-eico + CoA | endoplasmic reticulum | 2.3.1.26 | SOAT1 | -
Steryl-Ester Acylhydrolase | cholesterol-ester-eico + H2O => cholesterol + eicosanoate + H+ | endoplasmic reticulum | 3.1.1.13 | LIPA or CEL | -
Acyl Coenzyme A:Cholesterol O-Acyltransferase | (13Z)-eicosenoyl-CoA + cholesterol => cholesterol-ester-13-eicose + CoA | endoplasmic reticulum | 2.3.1.26 | SOAT1 | -
Steryl-Ester Acylhydrolase | cholesterol-ester-13-eicose + H2O => (13Z)-eicosenoic acid + cholesterol + H+ | endoplasmic reticulum | 3.1.1.13 | LIPA or CEL | -
Acyl Coenzyme A:Cholesterol O-Acyltransferase | (11Z)-eicosenoyl-CoA + cholesterol => cholesterol-ester-11-eico + CoA | endoplasmic reticulum | 2.3.1.26 | SOAT1 | -
Steryl-Ester Acylhydrolase | cholesterol-ester-11-eico + H2O => cholesterol + cis-gondoic acid + H+ | endoplasmic reticulum | 3.1.1.13 | LIPA or CEL | -
Acyl Coenzyme A:Cholesterol O-Acyltransferase | 9-eicosenoyl-CoA + cholesterol => cholesterol-ester-9-eicose + CoA | endoplasmic reticulum | 2.3.1.26 | SOAT1 | -
Steryl-Ester Acylhydrolase | cholesterol-ester-9-eicose + H2O => 9-eicosenoic acid + cholesterol + H+ | endoplasmic reticulum | 3.1.1.13 | LIPA or CEL | -
Acyl Coenzyme A:Cholesterol O-Acyltransferase | (8Z,11Z)-eicosadienoyl-CoA + cholesterol => cholesterol-ester-8,11-eico + CoA | endoplasmic reticulum | 2.3.1.26 | SOAT1 | -
Steryl-Ester Acylhydrolase | cholesterol-ester-8,11-eico + H2O => 8,11-eicosadienoic acid + cholesterol + H+ | endoplasmic reticulum | 3.1.1.13 | LIPA or CEL | -
Acyl Coenzyme A:Cholesterol O-Acyltransferase | (5Z,8Z,11Z)-eicosatrienoyl-CoA + cholesterol => cholesterol-ester-5,8,11-eico + CoA | endoplasmic reticulum | 2.3.1.26 | SOAT1 | -
Steryl-Ester Acylhydrolase | cholesterol-ester-5,8,11-eico + H2O => cholesterol + H+ + mead acid | endoplasmic reticulum | 3.1.1.13 | LIPA or CEL | -
Acyl Coenzyme A:Cholesterol O-Acyltransferase | cholesterol + heneicosanoyl-CoA => cholesterol-ester-heneico + CoA | endoplasmic reticulum | 2.3.1.26 | SOAT1 | -
Steryl-Ester Acylhydrolase | cholesterol-ester-heneico + H2O => cholesterol + H+ + henicosanoic acid | endoplasmic reticulum | 3.1.1.13 | LIPA or CEL | -
Acyl Coenzyme A:Cholesterol O-Acyltransferase | cholesterol + docosanoyl-CoA => cholesterol-ester-docosa + CoA | endoplasmic reticulum | 2.3.1.26 | SOAT1 | -
Steryl-Ester Acylhydrolase | cholesterol-ester-docosa + H2O => behenic acid + cholesterol + H+ | endoplasmic reticulum | 3.1.1.13 | LIPA or CEL | -
Acyl Coenzyme A:Cholesterol O-Acyltransferase | (13Z)-docosenoyl-CoA + cholesterol => cholesterol-ester-13-docose + CoA | endoplasmic reticulum | 2.3.1.26 | SOAT1 | -
Steryl-Ester Acylhydrolase | cholesterol-ester-13-docose + H2O => cholesterol + cis-erucic acid + H+ | endoplasmic reticulum | 3.1.1.13 | LIPA or CEL | -
Acyl Coenzyme A:Cholesterol O-Acyltransferase | (11Z)-docosenoyl-CoA + cholesterol => cholesterol-ester-11-docose + CoA | endoplasmic reticulum | 2.3.1.26 | SOAT1 | -
Steryl-Ester Acylhydrolase | cholesterol-ester-11-docose + H2O => cholesterol + cis-cetoleic acid + H+ | endoplasmic reticulum | 3.1.1.13 | LIPA or CEL | -
Acyl Coenzyme A:Cholesterol O-Acyltransferase | cholesterol + tricosanoyl-CoA => cholesterol-ester-trico + CoA | endoplasmic reticulum | 2.3.1.26 | SOAT1 | -
Steryl-Ester Acylhydrolase | cholesterol-ester-trico + H2O => cholesterol + H+ + tricosanoic acid | endoplasmic reticulum | 3.1.1.13 | LIPA or CEL | -
Acyl Coenzyme A:Cholesterol O-Acyltransferase | cholesterol + tetracosanoyl-CoA => cholesterol-ester-tetraco + CoA | endoplasmic reticulum | 2.3.1.26 | SOAT1 | -
Steryl-Ester Acylhydrolase | cholesterol-ester-tetraco + H2O => cholesterol + H+ + lignocerate | endoplasmic reticulum | 3.1.1.13 | LIPA or CEL | -
Acyl Coenzyme A:Cholesterol O-Acyltransferase | (15Z)-tetracosenoyl-CoA + cholesterol => cholesterol-ester-15-tetra + CoA | endoplasmic reticulum | 2.3.1.26 | SOAT1 | -
Steryl-Ester Acylhydrolase | cholesterol-ester-15-tetra + H2O => cholesterol + H+ + nervonic acid | endoplasmic reticulum | 3.1.1.13 | LIPA or CEL | -
Acyl Coenzyme A:Cholesterol O-Acyltransferase | cholesterol + hexacosanoyl-CoA => cholesterol-ester-hexacosa + CoA | endoplasmic reticulum | 2.3.1.26 | SOAT1 | -
Steryl-Ester Acylhydrolase | cholesterol-ester-hexacosa + H2O => cerotic acid + cholesterol + H+ | endoplasmic reticulum | 3.1.1.13 | LIPA or CEL | -
Acyl Coenzyme A:Cholesterol O-Acyltransferase | cholesterol + hexacosenoyl-CoA => cholesterol-ester-hexecose + CoA | endoplasmic reticulum | 2.3.1.26 | SOAT1 | -
Steryl-Ester Acylhydrolase | cholesterol-ester-hexecose + H2O => cholesterol + H+ + ximenic acid | endoplasmic reticulum | 3.1.1.13 | LIPA or CEL | -
HMR_3661 | cholesterol + linolenoyl-CoA => cholesterol-ester-linolen + CoA | endoplasmic reticulum | 2.3.1.26 | SOAT1 | 2760547, 7822296, 9242919
HMR_3720 | cholesterol-ester-linolen + H2O => cholesterol + H+ + linolenate | endoplasmic reticulum | 3.1.1.13 | LIPA or CEL | 11230747, 8112342
Acyl Coenzyme A:Cholesterol O-Acyltransferase | (6Z,9Z,12Z,15Z)-octadecatetraenoyl-CoA + cholesterol => cholesterol-ester-6,9,12,15-octa + CoA | endoplasmic reticulum | 2.3.1.26 | SOAT1 | -
Steryl-Ester Acylhydrolase | cholesterol-ester-6,9,12,15-octa + H2O => cholesterol + H+ + stearidonic acid | endoplasmic reticulum | 3.1.1.13 | LIPA or CEL | -
Acyl Coenzyme A:Cholesterol O-Acyltransferase | (8Z,11Z,14Z,17Z)-eicosatetraenoyl-CoA + cholesterol => cholesterol-ester-8,11,14,17-eico + CoA | endoplasmic reticulum | 2.3.1.26 | SOAT1 | -
Steryl-Ester Acylhydrolase | cholesterol-ester-8,11,14,17-eico + H2O => cholesterol + H+ + omega-3-arachidonic acid | endoplasmic reticulum | 3.1.1.13 | LIPA or CEL | -
Acyl Coenzyme A:Cholesterol O-Acyltransferase | (5Z,8Z,11Z,14Z,17Z)-eicosapentaenoyl-CoA + cholesterol => cholesterol-ester-5,8,11,14,17-eico + CoA | endoplasmic reticulum | 2.3.1.26 | SOAT1 | -
Steryl-Ester Acylhydrolase | cholesterol-ester-5,8,11,14,17-eico + H2O => cholesterol + EPA + H+ | endoplasmic reticulum | 3.1.1.13 | LIPA or CEL | -
Acyl Coenzyme A:Cholesterol O-Acyltransferase | (7Z,10Z,13Z,16Z,19Z)-docosapentaenoyl-CoA + cholesterol => cholesterol-ester-7,10,13,16,19-docosa + CoA | endoplasmic reticulum | 2.3.1.26 | SOAT1 | -
Steryl-Ester Acylhydrolase | cholesterol-ester-7,10,13,16,19-docosa + H2O => cholesterol + DPA + H+ | endoplasmic reticulum | 3.1.1.13 | LIPA or CEL | -
Acyl Coenzyme A:Cholesterol O-Acyltransferase | (9Z,12Z,15Z,18Z,21Z)-tetracosapentaenoyl-CoA + cholesterol => cholesterol-ester-9,12,15,18,21-tetra + CoA | endoplasmic reticulum | 2.3.1.26 | SOAT1 | -
Steryl-Ester Acylhydrolase | cholesterol-ester-9,12,15,18,21-tetra + H2O => (9Z,12Z,15Z,18Z,21Z)-TPA + cholesterol + H+ | endoplasmic reticulum | 3.1.1.13 | LIPA or CEL | -
Acyl Coenzyme A:Cholesterol O-Acyltransferase | (6Z,9Z,12Z,15Z,18Z,21Z)-tetracosahexaenoyl-CoA + cholesterol => cholesterol-ester-6,9,12,15,18,21-tetra + CoA | endoplasmic reticulum | 2.3.1.26 | SOAT1 | -
Steryl-Ester Acylhydrolase | cholesterol-ester-6,9,12,15,18,21-tetra + H2O => (6Z,9Z,12Z,15Z,18Z,21Z)-THA + cholesterol + H+ | endoplasmic reticulum | 3.1.1.13 | LIPA or CEL | -
Acyl Coenzyme A:Cholesterol O-Acyltransferase | (4Z,7Z,10Z,13Z,16Z,19Z)-docosahexaenoyl-CoA + cholesterol => cholesterol-ester-4,7,10,13,16,19-doco + CoA | endoplasmic reticulum | 2.3.1.26 | SOAT1 | -
Steryl-Ester Acylhydrolase | cholesterol-ester-4,7,10,13,16,19-doco + H2O => cholesterol + DHA + H+ | endoplasmic reticulum | 3.1.1.13 | LIPA or CEL | -
Acyl Coenzyme A:Cholesterol O-Acyltransferase | (11Z,14Z,17Z)-eicosatrienoyl-CoA + cholesterol => cholesterol-ester-11,14,17-eico + CoA | endoplasmic reticulum | 2.3.1.26 | SOAT1 | -
Steryl-Ester Acylhydrolase | cholesterol-ester-11,14,17-eico + H2O => (11Z,14Z,17Z)-eicosatrienoic acid + cholesterol + H+ | endoplasmic reticulum | 3.1.1.13 | LIPA or CEL | -
Acyl Coenzyme A:Cholesterol O-Acyltransferase | 13,16,19-docosatrienoyl-CoA + cholesterol => cholesterol-ester-13,16,19-doco + CoA | endoplasmic reticulum | 2.3.1.26 | SOAT1 | -
Steryl-Ester Acylhydrolase | cholesterol-ester-13,16,19-doco + H2O => 13,16,19-docosatrienoic acid + cholesterol + H+ | endoplasmic reticulum | 3.1.1.13 | LIPA or CEL | -
HMR_3671 | 10,13,16,19-docosatetraenoyl-CoA + cholesterol => cholesterol-ester-10,13,16,19-docosa + CoA | endoplasmic reticulum | 2.3.1.26 | SOAT1 | -
HMR_3672 | 12,15,18,21-tetracosatetraenoyl-CoA + cholesterol => cholesterol-ester-12,15,18,21-tetracosa + CoA | endoplasmic reticulum | 2.3.1.26 | SOAT1 | -
HMR_3673 | cholesterol + linoleoyl-CoA => cholesterol-ester-lin + CoA | endoplasmic reticulum | 2.3.1.26 | SOAT1 | 2760547, 7822296, 9242919
HMR_3732 | cholesterol-ester-lin + H2O => cholesterol + H+ + linoleate | endoplasmic reticulum | 3.1.1.13 | LIPA or CEL | 11230747, 8112342
HMR_3674 | cholesterol + gamma-linolenoyl-CoA => cholesterol-ester-gamma-lin + CoA | endoplasmic reticulum | 2.3.1.26 | SOAT1 | 2760547, 7822296, 9242919
HMR_3733 | cholesterol-ester-gamma-lin + H2O => cholesterol + gamma-linolenate + H+ | endoplasmic reticulum | 3.1.1.13 | LIPA or CEL | 11230747, 8112342
Acyl Coenzyme A:Cholesterol O-Acyltransferase | cholesterol + dihomo-gamma-linolenoyl-CoA => cholesterol-ester-dihomo-gamma + CoA | endoplasmic reticulum | 2.3.1.26 | SOAT1 | -
Steryl-Ester Acylhydrolase | cholesterol-ester-dihomo-gamma + H2O => cholesterol + dihomo-gamma-linolenate + H+ | endoplasmic reticulum | 3.1.1.13 | LIPA or CEL | -
HMR_3676 | arachidonyl-CoA + cholesterol => cholesterol-ester-arach + CoA | endoplasmic reticulum | 2.3.1.26 | SOAT1 | 2760547, 7822296, 9242919
HMR_3735 | cholesterol-ester-arach + H2O => arachidonate + cholesterol + H+ | endoplasmic reticulum | 3.1.1.13 | LIPA or CEL | 11230747, 8112342
Acyl Coenzyme A:Cholesterol O-Acyltransferase | (7Z,10Z,13Z,16Z)-docosatetraenoyl-CoA + cholesterol => cholesterol-ester-7,10,13,16-docosa + CoA | endoplasmic reticulum | 2.3.1.26 | SOAT1 | -
Steryl-Ester Acylhydrolase | cholesterol-ester-7,10,13,16-docosa + H2O => adrenic acid + cholesterol + H+ | endoplasmic reticulum | 3.1.1.13 | LIPA or CEL | -
Acyl Coenzyme A:Cholesterol O-Acyltransferase | (9Z,12Z,15Z,18Z)-tetracosatetraenoyl-CoA + cholesterol => cholesterol-ester-9,12,15,18-tetraco + CoA | endoplasmic reticulum | 2.3.1.26 | SOAT1 | -
Steryl-Ester Acylhydrolase | cholesterol-ester-9,12,15,18-tetraco + H2O => (9Z,12Z,15Z,18Z)-TTA + cholesterol + H+ | endoplasmic reticulum | 3.1.1.13 | LIPA or CEL | -
Acyl Coenzyme A:Cholesterol O-Acyltransferase | (6Z,9Z,12Z,15Z,18Z)-tetracosapentaenoyl-CoA + cholesterol => cholesterol-ester-6,9,12,15,18-tetraco + CoA | endoplasmic reticulum | 2.3.1.26 | SOAT1 | -
Steryl-Ester Acylhydrolase | cholesterol-ester-6,9,12,15,18-tetraco + H2O => (6Z,9Z,12Z,15Z,18Z)-TPA + cholesterol + H+ | endoplasmic reticulum | 3.1.1.13 | LIPA or CEL | -
Acyl Coenzyme A:Cholesterol O-Acyltransferase | (4Z,7Z,10Z,13Z,16Z)-docosapentaenoyl-CoA + cholesterol => cholesterol-ester-4,7,10,13,16-docosa + CoA | endoplasmic reticulum | 2.3.1.26 | SOAT1 | -
Steryl-Ester Acylhydrolase | cholesterol-ester-4,7,10,13,16-docosa + H2O => (4Z,7Z,10Z,13Z,16Z)-DPA + cholesterol + H+ | endoplasmic reticulum | 3.1.1.13 | LIPA or CEL | -
Acyl Coenzyme A:Cholesterol O-Acyltransferase | (11Z,14Z)-eicosadienoyl-CoA + cholesterol => cholesterol-ester-11,14-eicosa + CoA | endoplasmic reticulum | 2.3.1.26 | SOAT1 | -
Steryl-Ester Acylhydrolase | cholesterol-ester-11,14-eicosa + H2O => (11Z,14Z)-eicosadienoic acid + cholesterol + H+ | endoplasmic reticulum | 3.1.1.13 | LIPA or CEL | -
Acyl Coenzyme A:Cholesterol O-Acyltransferase | (13Z,16Z)-docosadienoyl-CoA + cholesterol => cholesterol-ester-13,16-docosa + CoA | endoplasmic reticulum | 2.3.1.26 | SOAT1 | -
Steryl-Ester Acylhydrolase | cholesterol-ester-13,16-docosa + H2O => (13Z,16Z)-docosadienoic acid + cholesterol + H+ | endoplasmic reticulum | 3.1.1.13 | LIPA or CEL | -
HMR_3683 | 10,13,16-docosatrienoyl-CoA + cholesterol => cholesterol-ester-10,13,16-docosa + CoA | endoplasmic reticulum | 2.3.1.26 | SOAT1 | -

Genes: LIPA, CEL, SOAT1

Subsystem: Formation and hydrolysis of cholesterol esters